One subsystem of C_symbiosum (DriesClose/Validation-PaRMMoSaHN), a genome-scale metabolic model of an organism or community that the file does not name: 41 reactions and 6 genes.

1. Succinyl-CoA:acetyl-CoA C-acyltransferase, EC 2.3.1.9, 2.3.1.16
   CoA + 3-Oxoadipyl-CoA -> Acetyl-CoA + Succinyl-CoA  (cytosol)
   Genes: NOEMGP_10645 or NOEMGP_14215 or NOEMGP_15040
   KEGG R00829; MetaNetX MNXR94967

2. acetyl-CoA:propanoyl-CoA 2-C-acetyltransferase, EC 2.3.1.9, 2.3.1.16
   Acetyl-CoA + Propionyl-CoA <-> CoA + 2-Methylacetoacetyl-CoA  (cytosol)
   Genes: NOEMGP_10645 or NOEMGP_14215 or NOEMGP_15040
   KEGG R00927; MetaNetX MNXR95195

3. butanoyl-CoA:acetyl-CoA C-butanoyltransferase, EC 2.3.1.9, 2.3.1.16
   Acetyl-CoA + Butyryl-CoA <-> CoA + 3-Oxohexanoyl-CoA  (cytosol)
   Genes: NOEMGP_10645 or NOEMGP_14215 or NOEMGP_15040
   KEGG R01177; MetaNetX MNXR95196

4. (S)-Hydroxyhexanoyl-CoA:NAD+ oxidoreductase, EC 1.1.1.35
   NAD + (S)-Hydroxyhexanoyl-CoA <-> H+ + NADH + 3-Oxohexanoyl-CoA  (cytosol)
   Genes: NOEMGP_10635 or NOEMGP_14205 or NOEMGP_15045
   KEGG R04748; MetaNetX MNXR100543

5. Octanoyl-CoA:acetyl-CoA C-acyltransferase, EC 2.3.1.9, 2.3.1.16
   Acetyl-CoA + Octanoyl-CoA <-> CoA + 3-Oxodecanoyl-CoA  (cytosol)
   Genes: NOEMGP_10645 or NOEMGP_14215 or NOEMGP_15040
   KEGG R03778; MetaNetX MNXR95198

6. (S)-Hydroxydecanoyl-CoA:NAD+ oxidoreductase, EC 1.1.1.35
   NAD + (S)-Hydroxydecanoyl-CoA <-> H+ + NADH + 3-Oxodecanoyl-CoA  (cytosol)
   Genes: NOEMGP_10635 or NOEMGP_14205 or NOEMGP_15045
   KEGG R04743; MetaNetX MNXR100545

7. myristoyl-CoA:acetylCoA C-myristoyltransferase, EC 2.3.1.9, 2.3.1.16
   Acetyl-CoA + Myristoyl-CoA <-> CoA + 3-Oxopalmitoyl-CoA  (cytosol)
   Genes: NOEMGP_10645 or NOEMGP_14215 or NOEMGP_15040
   KEGG R03991; MetaNetX MNXR95203

8. (S)-3-Hydroxyhexadecanoyl-CoA:NAD+ oxidoreductase, EC 1.1.1.35
   NAD + (S)-3-Hydroxyhexadecanoyl-CoA <-> H+ + NADH + 3-Oxopalmitoyl-CoA  (cytosol)
   Genes: NOEMGP_10635 or NOEMGP_14205 or NOEMGP_15045
   KEGG R04737; MetaNetX MNXR100548

9. Decanoyl-CoA:acetyl-CoA C-acyltransferase, EC 2.3.1.9, 2.3.1.16
   Acetyl-CoA + Decanoyl-CoA <-> CoA + 3-Oxododecanoyl-CoA  (cytosol)
   Genes: NOEMGP_10645 or NOEMGP_14215 or NOEMGP_15040
   KEGG R04742; MetaNetX MNXR95200

10. (S)-3-Hydroxydodecanoyl-CoA:NAD+ oxidoreductase, EC 1.1.1.35
   NAD + (S)-3-Hydroxydodecanoyl-CoA <-> H+ + NADH + 3-Oxododecanoyl-CoA  (cytosol)
   Genes: NOEMGP_10635 or NOEMGP_14205 or NOEMGP_15045
   KEGG R04741; MetaNetX MNXR100546

11. Hexanoyl-CoA:acetyl-CoA C-acyltransferase, EC 2.3.1.9, 2.3.1.16
   Acetyl-CoA + Hexanoyl-CoA <-> CoA + 3-Oxooctanoyl-CoA  (cytosol)
   Genes: NOEMGP_10645 or NOEMGP_14215 or NOEMGP_15040
   KEGG R04747; MetaNetX MNXR109092

12. (S)-Hydroxyoctanoyl-CoA:NAD+ oxidoreductase, EC 1.1.1.35
   NAD + (S)-Hydroxyoctanoyl-CoA <-> H+ + NADH + 3-Oxooctanoyl-CoA  (cytosol)
   Genes: NOEMGP_10635 or NOEMGP_14205 or NOEMGP_15045
   KEGG R04745; MetaNetX MNXR100544

13. rxn03796, EC 2.3.1.9, 2.3.1.16
   CoA + Benzoyl acetyl-CoA <-> H+ + Acetyl-CoA + Benzoyl-CoA  (cytosol)
   Genes: NOEMGP_10645 or NOEMGP_14215 or NOEMGP_15040
   KEGG R05506; MetaNetX MNXR109642

14. Acyl-CoA:acetyl-CoA C-acyltransferase, EC 2.3.1.9, 2.3.1.16
   Acetyl-CoA + Acyl-CoA <-> CoA + 3-Oxoacyl-CoA  (cytosol)
   Genes: NOEMGP_10645 or NOEMGP_14215 or NOEMGP_15040
   KEGG R00391; MetaNetX MNXR100928

15. (3S)-3-Hydroxyacyl-CoA:NAD+ oxidoreductase, EC 1.1.1.35
   NAD + (S)-3-Hydroxyacyl-CoA <-> H+ + NADH + 3-Oxoacyl-CoA  (cytosol)
   Genes: NOEMGP_10635 or NOEMGP_14205 or NOEMGP_15045
   KEGG R01778; MetaNetX MNXR100551

16. Lauroyl-CoA:acetyl-CoA C-acyltransferase, EC 2.3.1.9, 2.3.1.16
   Acetyl-CoA + Lauroyl-CoA <-> CoA + 3-Oxotetradecanoyl-CoA  (cytosol)
   Genes: NOEMGP_10645 or NOEMGP_14215 or NOEMGP_15040
   KEGG R03858; MetaNetX MNXR95201

17. (S)-3-Hydroxytetradecanoyl-CoA:NAD+ oxidoreductase, EC 1.1.1.35
   H+ + NADH + 3-Oxotetradecanoyl-CoA -> NAD + (S)-3-Hydroxytetradecanoyl-CoA  (cytosol)
   Genes: NOEMGP_10635 or NOEMGP_14205 or NOEMGP_15045
   KEGG R04739; MetaNetX MNXR100547

18. rxn07681, EC 2.3.1.9, 2.3.1.16
   Acetyl-CoA + OPC6-CoA <-> CoA + 3-Oxo-OPC8-CoA  (cytosol)
   Genes: NOEMGP_10645 or NOEMGP_14215 or NOEMGP_15040
   KEGG R07891; MetaNetX MNXR111474

19. rxn07680, EC 1.1.1.35
   NAD + 3-Hydroxy-OPC8-CoA <-> H+ + NADH + 3-Oxo-OPC8-CoA  (cytosol)
   Genes: NOEMGP_10635 or NOEMGP_14205 or NOEMGP_15045
   KEGG R07890; MetaNetX MNXR111473

20. rxn07685, EC 2.3.1.9, 2.3.1.16
   Acetyl-CoA + OPC4-CoA <-> CoA + 3-Oxo-OPC6-CoA  (cytosol)
   Genes: NOEMGP_10645 or NOEMGP_14215 or NOEMGP_15040
   KEGG R07895; MetaNetX MNXR111478

21. rxn07684, EC 1.1.1.35
   NAD + 3-Hydroxy-OPC6-CoA <-> H+ + NADH + 3-Oxo-OPC6-CoA  (cytosol)
   Genes: NOEMGP_10635 or NOEMGP_14205 or NOEMGP_15045
   KEGG R07894; MetaNetX MNXR111477

22. rxn07689, EC 2.3.1.9, 2.3.1.16
   Acetyl-CoA + (+)-7-Isojasmonic acid CoA <-> CoA + 3-Oxo-OPC4-CoA  (cytosol)
   Genes: NOEMGP_10645 or NOEMGP_14215 or NOEMGP_15040
   KEGG R07899; MetaNetX MNXR111482

23. rxn07688, EC 1.1.1.35
   NAD + 3-Hydroxy-OPC4-CoA <-> H+ + NADH + 3-Oxo-OPC4-CoA  (cytosol)
   Genes: NOEMGP_10635 or NOEMGP_14205 or NOEMGP_15045
   KEGG R07898; MetaNetX MNXR111481

24. rxn07727, EC 2.3.1.9, 2.3.1.16
   Acetyl-CoA + (4Z,7Z,10Z,13Z,16Z,19Z)-Docosahexaenoyl-CoA <-> CoA + (6Z,9Z,12Z,15Z,18Z,21Z)-3-Oxotetracosahexa-6,9,12,15,18,21-enoyl-CoA  (cytosol)
   Genes: NOEMGP_10645 or NOEMGP_14215 or NOEMGP_15040
   KEGG R07937; MetaNetX MNXR111520

25. rxn07743, EC 2.3.1.9, 2.3.1.16
   Acetyl-CoA + (4Z,7Z,10Z,13Z,16Z)-Docosapentaenoyl-CoA <-> CoA + (6Z,9Z,12Z,15Z,18Z)-3-Oxotetracosapenta-6,9,12,15,18-enoyl-CoA  (cytosol)
   Genes: NOEMGP_10645 or NOEMGP_14215 or NOEMGP_15040
   KEGG R07953; MetaNetX MNXR111536

26. 7-methyl-3-oxo-6-octenoyl-CoA:acetyl-CoA C-acyltransferase, EC 2.3.1.9, 2.3.1.16
   CoA + 7-Methyl-3-oxo-6-octenoyl-CoA <-> Acetyl-CoA + 5-Methylhex-4-enoyl-CoA  (cytosol)
   Genes: NOEMGP_10645 or NOEMGP_14215 or NOEMGP_15040
   KEGG R08091; MetaNetX MNXR111670

27. 3-methylcrotonyl-CoA:acetyl-CoA C-acyltransferase, EC 2.3.1.9, 2.3.1.16
   CoA + 5-Methyl-3-oxo-4-hexenoyl-CoA <-> H+ + Acetyl-CoA + Dimethylacryloyl-CoA  (cytosol)
   Genes: NOEMGP_10645 or NOEMGP_14215 or NOEMGP_15040
   KEGG R08095; MetaNetX MNXR111674

28. (S)-3-Hydroxybutanoyl-CoA:NAD+ oxidoreductase, EC 1.1.1.35
   NAD + (S)-3-Hydroxybutyryl-CoA <-> H+ + NADH + Acetoacetyl-CoA  (cytosol)
   Genes: NOEMGP_10635 or NOEMGP_14205 or NOEMGP_15045
   KEGG R01975; MetaNetX MNXR100541

29. 3alpha,7alpha,24-trihydroxy-5beta-cholestanoyl-CoA:NAD+ oxidoreductase, EC 1.1.1.35
   NAD + 3alpha,7alpha,24-Trihydroxy-5beta-cholestanoyl-CoA <-> H+ + NADH + 3alpha,7alpha-Dihydroxy-5beta-24-oxocholestanoyl-CoA  (cytosol)
   Genes: NOEMGP_10635 or NOEMGP_14205 or NOEMGP_15045
   KEGG R04810; MetaNetX MNXR109134

30. acetyl-CoA C-acyltransferase, putative / 3-ketoacyl-CoA thiolase, putative, EC 2.3.1.9, 2.3.1.16
   CoA + 3alpha,7alpha-Dihydroxy-5beta-24-oxocholestanoyl-CoA -> Propionyl-CoA + Chenodeoxyglycocholoyl-CoA  (cytosol)
   Genes: NOEMGP_10645 or NOEMGP_14215 or NOEMGP_15040

31. 3alpha,7alpha,12alpha-trihydroxy-5beta-cholanoyl-CoA:propanoyl-CoA C-acyltransferase, EC 2.3.1.176, 2.3.1.154
   Propionyl-CoA + Choloyl-CoA <-> CoA + 3alpha,7alpha,12alpha-Trihydroxy-5beta-24-oxocholestanoyl-CoA  (cytosol)
   Genes: NOEMGP_10645 or NOEMGP_14215
   KEGG R03719; MetaNetX MNXR108369

32. 3alpha,7alpha,12alpha,24-tetrahydroxy-5beta-cholestanoyl-CoA:NAD+ oxidoreductase, EC 1.1.1.35
   NAD + 3alpha,7alpha,12alpha,24-Tetrahydroxy-5beta-cholestanoyl-CoA <-> H+ + NADH + 3alpha,7alpha,12alpha-Trihydroxy-5beta-24-oxocholestanoyl-CoA  (cytosol)
   Genes: NOEMGP_10635 or NOEMGP_14205 or NOEMGP_15045
   KEGG R04812; MetaNetX MNXR109136

33. 3alpha,7alpha,12alpha,24-tetrahydroxy-5beta-cholestanoyl-CoA:NAD+ oxidoreductase, EC 1.1.1.35
   NAD + (24R,25R)-3alpha,7alpha,12alpha,24-Tetrahydroxy-5beta-cholestan-26- oyl-CoA <-> H+ + NADH + 3alpha,7alpha,12alpha-Trihydroxy-5beta-24-oxocholestanoyl-CoA  (cytosol)
   Genes: NOEMGP_10635 or NOEMGP_14205 or NOEMGP_15045

34. 4,8,12-Trimethyltridecanoyl-CoA:propanoyl-CoA C2-4,8,12-trimethyltridecanoyltransferase, EC 2.3.1.176, 2.3.1.154
   Propionyl-CoA + 4,8,12-Trimethyltridecanoyl-CoA <-> CoA + 3-Oxopristanoyl-CoA  (cytosol)
   Genes: NOEMGP_10645 or NOEMGP_14215
   KEGG R05330; MetaNetX MNXR109488

35. Propanoyl-CoA:acetyl-CoA C-acyltransferase, EC 2.3.1.176, 2.3.1.154
   Propionyl-CoA + Chenodeoxycholoyl-CoA <-> CoA + 3alpha,7alpha-Dihydroxy-5beta-24-oxocholestanoyl-CoA  (cytosol)
   Genes: NOEMGP_10645 or NOEMGP_14215
   KEGG R04811; MetaNetX MNXR109135

36. (3S)-3-Hydroxyacyl-CoA:NAD+ oxidoreductase, EC 1.1.1.35
   NAD + (Hydroxymethylphenyl)succinyl-CoA <-> H+ + NADH + Benzoylsuccinyl-CoA  (cytosol)
   Genes: NOEMGP_10635 or NOEMGP_14205 or NOEMGP_15045
   KEGG R05575; MetaNetX MNXR109693

37. (S)-3-hydroxyacyl-CoA:NAD+ oxidoreductase, EC 1.1.1.35
   H+ + NADH + 3-Oxoadipyl-CoA -> NAD + (3S)-3-Hydroxyadipyl-CoA  (cytosol)
   Genes: NOEMGP_10635 or NOEMGP_14205 or NOEMGP_15045
   KEGG R06941; MetaNetX MNXR100555

38. 3-hydroxy-5-methylhex-4-enoyl-CoA:NAD+ oxidoreductase, EC 1.1.1.35
   NAD + 3-Hydroxy-5-methylhex-4-enoyl-CoA <-> H+ + NADH + 5-Methyl-3-oxo-4-hexenoyl-CoA  (cytosol)
   Genes: NOEMGP_10635 or NOEMGP_14205 or NOEMGP_15045
   KEGG R08094; MetaNetX MNXR111673

39. 3-hydroxyacyl-CoA dehydrogenase (3-oxooctadecanoyl-CoA), EC 1.1.1.35
   NAD + (S)-3-Hydroxyoctadecanoyl-CoA -> H+ + NADH + 3-Oxostearoyl-CoA  (cytosol)
   Genes: NOEMGP_10635 or NOEMGP_14205 or NOEMGP_15045

40. 3-ketoacyl-CoA thiolase, EC 2.3.1.9, 2.3.1.16
   CoA + 3-Oxostearoyl-CoA -> H+ + Acetyl-CoA + Palmitoyl-CoA  (cytosol)
   Genes: NOEMGP_10645 or NOEMGP_14215 or NOEMGP_15040

41. 3-Hydroxy-2-methylpropanoate:NAD+ oxidoreductase, EC 1.1.1.35
   NAD + (2R)-3-hydroxy-2-methylpropanoate <-> H+ + NADH + (2S)-2-methyl-3-oxopropanoate  (cytosol)
   Genes: NOEMGP_10635 or NOEMGP_14205 or NOEMGP_15045

Genes: NOEMGP_10645, NOEMGP_14215, NOEMGP_15040, NOEMGP_10635, NOEMGP_14205, NOEMGP_15045

Subsystem: cholesterol degradation to androstenedione I (cholesterol oxidase)